One subsystem of blankName (saracardoso/Metabolic_Models), a genome-scale metabolic model of Homo sapiens: 572 reactions and 55 genes (part 2 of 4).

reaction | equation | compartment | EC | gene rule | PMID
6HMSMVitr | 6'-beta-hydroxy-methyl-simvastatin-lactone form [cytosol] → 6'-beta-hydroxy-methyl-simvastatin-lactone form [endoplasmic reticulum] | several | - | - | - Closed in the default model.
6OHFVSitr | 6-hydroxy-fluvastatin [cytosol] → 6-hydroxy-fluvastatin [endoplasmic reticulum] | several | - | - | - Closed in the default model.
6OHFVSGLUitr | 6-hydroxy-fluvastatin-glucuronide [cytosol] → 6-hydroxy-fluvastatin-glucuronide [endoplasmic reticulum] | several | - | - | - Closed in the default model.
AM1ACCSitr | AM1Ac (cyclosporine) [cytosol] → AM1Ac (cyclosporine) [endoplasmic reticulum] | several | - | - | - Closed in the default model.
AM1CGLCitr | AM1c-glucuronide (cyclosporine) [cytosol] → AM1c-glucuronide (cyclosporine) [endoplasmic reticulum] | several | - | - | - Closed in the default model.
CARIBUPGLU_Sitr | S-carboxy ibuprofen glucuronide [cytosol] → S-carboxy ibuprofen glucuronide [endoplasmic reticulum] | several | - | - | - Closed in the default model.
CRVSM31itr | cerivastatin-M31 [cytosol] → cerivastatin-M31 [endoplasmic reticulum] | several | - | - | - Closed in the default model.
DEOXFVSitx | deoxy-fluvastatin-dinor [cytosol] ⇌ deoxy-fluvastatin-dinor [peroxisome] | several | - | - | -
DESFVSitr | N-desisopropyl-fluvastatin [cytosol] → N-desisopropyl-fluvastatin [endoplasmic reticulum] | several | - | - | - Closed in the default model.
EPOXTACitr | 31-O-Desmethyl,19-Hydroxy,37, 39-Epoxy-tacrolimus [cytosol] → 31-O-Desmethyl,19-Hydroxy,37, 39-Epoxy-tacrolimus [endoplasmic reticulum] | several | - | - | - Closed in the default model.
FVSTETitr | des-isopropyl-dihydro-fluvastatin-tetranor [cytosol] → des-isopropyl-dihydro-fluvastatin-tetranor [endoplasmic reticulum] | several | - | - | - Closed in the default model.
glucuronidation of des-isopropyl-dihydro-fluvastatin-tetranor | UDP-glucuronate + des-isopropyl-dihydro-fluvastatin-tetranor → H+ + UDP + des-isopropyl-dihydro-fluvastatin-tetranor-glucuronide | endoplasmic reticulum | - | - | 8104114 Closed in the default model.
FVSTETGLUitr | des-isopropyl-dihydro-fluvastatin-tetranor-glucuronide [cytosol] → des-isopropyl-dihydro-fluvastatin-tetranor-glucuronide [endoplasmic reticulum] | several | - | - | - Closed in the default model.
GLC3MEACPitr | glucuronide-conjugate of 3-methoxy-acetaminophen [cytosol] → glucuronide-conjugate of 3-methoxy-acetaminophen [endoplasmic reticulum] | several | - | - | - Closed in the default model.
GTACMPitr | glucuronide-thiomethyl-acetaminophen conjugate [cytosol] → glucuronide-thiomethyl-acetaminophen conjugate [endoplasmic reticulum] | several | - | - | - Closed in the default model.
LSTN1GLUCitr | Losartan-N1-glucuronide [cytosol] → Losartan-N1-glucuronide [endoplasmic reticulum] | several | - | - | - Closed in the default model.
LSTNM1itr | Losartan-M1 [cytosol] → Losartan-M1 [endoplasmic reticulum] | several | - | - | - Closed in the default model.
LSTNM2itr | Losartan-M2 [cytosol] → Losartan-M2 [endoplasmic reticulum] | several | - | - | - Closed in the default model.
LSTNM4itr | Losartan-M4 (glucuronide derivative) [cytosol] → Losartan-M4 (glucuronide derivative) [endoplasmic reticulum] | several | - | - | - Closed in the default model.
LSTNM5itr | Losartan-M5 [cytosol] → Losartan-M5 [endoplasmic reticulum] | several | - | - | - Closed in the default model.
NDERSVitr | N-desmethyl-rosuvastatin [cytosol] → N-desmethyl-rosuvastatin [endoplasmic reticulum] | several | - | - | - Closed in the default model.
PTVSTM3itr | pitavastatin-M3 [cytosol] → pitavastatin-M3 [endoplasmic reticulum] | several | - | - | - Closed in the default model.
RSVLACitr | rosuvastatin-5S-lactone [cytosol] → rosuvastatin-5S-lactone [endoplasmic reticulum] | several | - | - | - Closed in the default model.
TMDM3itr | Torasemide-M3 [cytosol] → Torasemide-M3 [endoplasmic reticulum] | several | - | - | - Closed in the default model.
TMDM5itr | Torasemide-M5 [cytosol] → Torasemide-M5 [endoplasmic reticulum] | several | - | - | - Closed in the default model.
TSACMGLUCitr | thiomethyl-sulphoxide-acetaminophen-glucuronide [cytosol] → thiomethyl-sulphoxide-acetaminophen-glucuronide [endoplasmic reticulum] | several | - | - | - Closed in the default model.
H2O2itr | H2O2 [endoplasmic reticulum] → H2O2 [cytosol] | several | - | - | - Closed in the default model.
UDPRIBc | H2O + NAD+ + UDP-glucuronate → CO2 + NADH + udp-ribose | cytosol | - | - | - Closed in the default model.
PAPSitr | PAPS [endoplasmic reticulum] → PAPS [cytosol] | several | - | - | - Closed in the default model.
sulphation of acetaminophen in hepatocytes | PAPS + acetaminophen/paracetamol → H+ + PAP + sulphate-conjugate-acetaminophen | cytosol | 2.8.2.1 | SULT1A1 | 2088871, 11535246, 9194521, 11215692
efflux of acetaminophen-sulphate into hepatic vein | ATP [cytosol] + H2O [cytosol] + sulphate-conjugate-acetaminophen [cytosol] → ADP [cytosol] + H+ [cytosol] + Pi [cytosol] + sulphate-conjugate-acetaminophen [extracellular] | several | - | ABCC3 or ABCC4 | 17640958
conjugation of cyclosporine with sulphate for excretion in hepatocytes | PAPS + cyclosporine → H+ + PAP + cyclosporine-sulphate | cytosol | - | - | 8361996 Closed in the default model.
efflux of cyclosporine-sulphate into bile | ATP [cytosol] + H2O [cytosol] + cyclosporine-sulphate [cytosol] → ADP [cytosol] + H+ [cytosol] + Pi [cytosol] + cyclosporine-sulphate [extracellular] | several | - | - | 8361996, 8595701, 3276417, 1788988 Closed in the default model.
efflux of cyclosporine-sulphate into hepatic vein | cyclosporine-sulphate [cytosol] → cyclosporine-sulphate [extracellular] | several | - | - | 8361996, 8595701, 3276417, 1788988 Closed in the default model.
sulphation of thiomethyl-acetaminophen conjugate in hepatocytes | PAPS + thiomethyl-conjugate-acetaminophen → H+ + PAP + sulphate-conjugate of thiomethyl-acetaminophen | cytosol | - | - | 1026559 Closed in the default model.
efflux of sulphate-thiomethyl-acetaminophen conjugate into hepatic vein | ATP [cytosol] + H2O [cytosol] + sulphate-conjugate of thiomethyl-acetaminophen [cytosol] → ADP [cytosol] + H+ [cytosol] + Pi [cytosol] + sulphate-conjugate of thiomethyl-acetaminophen [extracellular] | several | - | - | 1026559, 11215692 Closed in the default model.
sulphation of thiomethyl-sulphoxide-conjugate of acetaminophen in hepatocytes | PAPS + thiomethyl-sulphoxide-conjugate-acetaminophen → H+ + PAP + thiomethyl-sulphoxide-acetaminophen-sulphate | cytosol | - | - | 1026559 Closed in the default model.
efflux of thiomethyl-sulphoxide-acetaminophen-sulphate into hepatic vein | ATP [cytosol] + H2O [cytosol] + thiomethyl-sulphoxide-acetaminophen-sulphate [cytosol] → ADP [cytosol] + H+ [cytosol] + Pi [cytosol] + thiomethyl-sulphoxide-acetaminophen-sulphate [extracellular] | several | - | - | 1026559, 11215692 Closed in the default model.
oxidation of tacrolimus in hepatocytes | H+ + NADPH + O2 + Tacrolimus → H2O + NADP+ + 12-HT or M-VI, 12-hydroxy tacrolimus | endoplasmic reticulum | 1.14.13.-, 1.14.14.1 | CYP3A5 or CYP3A4 | 16501005, 12190331, 7536652, 1382896, 17965516 Closed in the default model.
12HTACRitr | 12-HT or M-VI, 12-hydroxy tacrolimus [endoplasmic reticulum] → 12-HT or M-VI, 12-hydroxy tacrolimus [cytosol] | several | - | - | - Closed in the default model.
efflux of 12-hydroxy tacrolimus into intestinal lumen by ABC transporter | ATP [cytosol] + H2O [cytosol] + 12-HT or M-VI, 12-hydroxy tacrolimus [cytosol] → ADP [cytosol] + H+ [cytosol] + Pi [cytosol] + 12-HT or M-VI, 12-hydroxy tacrolimus [extracellular] | several | - | - | 12190331 Closed in the default model.
exit of 12-hydroxy tacrolimus into portal blood | 12-HT or M-VI, 12-hydroxy tacrolimus [cytosol] → 12-HT or M-VI, 12-hydroxy tacrolimus [extracellular] | several | - | - | 12676880, 8732283, 12676880 Closed in the default model.
demethylation of 13-O-desmethyl-tacrolimus to 13,31-O-Didesmethyl-tacrolimus in hepatocytes | H+ + SAH + 13-O-desmethyl tacrolimus, 13-DMT or M-I → SAM + 13,31-O-Didesmethyl-tacrolimus | endoplasmic reticulum | - | - | 12190331, 7536652, 17965516 Closed in the default model.
13HTACRitr | 13,31-O-Didesmethyl-tacrolimus [endoplasmic reticulum] → 13,31-O-Didesmethyl-tacrolimus [cytosol] | several | - | - | - Closed in the default model.
efflux of 13,31-O-Didesmethyl-tacrolimus into bile | ATP [cytosol] + H2O [cytosol] + 13,31-O-Didesmethyl-tacrolimus [cytosol] → ADP [cytosol] + H+ [cytosol] + Pi [cytosol] + 13,31-O-Didesmethyl-tacrolimus [extracellular] | several | - | - | 10348790, 17965516, 12190331, 7534100 Closed in the default model.
exit of 13,31-O-Didesmethyl-tacrolimus into hepatic vein | 13,31-O-Didesmethyl-tacrolimus [cytosol] → 13,31-O-Didesmethyl-tacrolimus [extracellular] | several | - | - | 10348790, 17965516, 12190331, 7534100 Closed in the default model.
demethylation of 31-O-desmethyl-tacrolimus to 13,31-O-Didesmethyl-tacrolimus in hepatocytes | H+ + SAH + 31-DMT or M-II, 31-O-desmethyl tacrolimus → SAM + 13,31-O-Didesmethyl-tacrolimus | endoplasmic reticulum | - | - | 12190331, 7536652, 17965516 Closed in the default model.
demthylation of tacrolimus to 13-O-desmethyl tacrolimus in hepatocytes | H+ + SAH + Tacrolimus → SAM + 13-O-desmethyl tacrolimus, 13-DMT or M-I | endoplasmic reticulum | - | - | 16501005, 12190331, 7536652, 1382896 Closed in the default model.
demthylation of 13-O-desmethyl tacrolimus to 13,15-O-didesmethyl tacrolimus in hepatocytes | H+ + SAH + 13-O-desmethyl tacrolimus, 13-DMT or M-I → SAM + 13,15-O-didesmethyl tacrolimus | endoplasmic reticulum | - | - | 16501005, 12190331, 7536652, 1382896 Closed in the default model.
1513TACRitr | 13,15-O-didesmethyl tacrolimus [endoplasmic reticulum] → 13,15-O-didesmethyl tacrolimus [cytosol] | several | - | - | - Closed in the default model.
efflux of 13,15-O-didesmethyl tacrolimus into intestinal lumen by ABC transporter | ATP [cytosol] + H2O [cytosol] + 13,15-O-didesmethyl tacrolimus [cytosol] → ADP [cytosol] + H+ [cytosol] + Pi [cytosol] + 13,15-O-didesmethyl tacrolimus [extracellular] | several | - | - | 12190331 Closed in the default model.
exit of 13,15-O-didesmethyl tacrolimus into portal blood | 13,15-O-didesmethyl tacrolimus [cytosol] → 13,15-O-didesmethyl tacrolimus [extracellular] | several | - | - | 12676880, 8732283, 12676880 Closed in the default model.
13DMTitr | 13-O-desmethyl tacrolimus, 13-DMT or M-I [endoplasmic reticulum] → 13-O-desmethyl tacrolimus, 13-DMT or M-I [cytosol] | several | - | - | - Closed in the default model.
efflux of 13-O-desmethyl tacrolimus into intestinal lumen by ABC transporter | ATP [cytosol] + H2O [cytosol] + 13-O-desmethyl tacrolimus, 13-DMT or M-I [cytosol] → ADP [cytosol] + H+ [cytosol] + Pi [cytosol] + 13-O-desmethyl tacrolimus, 13-DMT or M-I [extracellular] | several | - | - | 12190331 Closed in the default model.
exit of 13-O-desmethyl tacrolimus into portal blood | 13-O-desmethyl tacrolimus, 13-DMT or M-I [cytosol] → 13-O-desmethyl tacrolimus, 13-DMT or M-I [extracellular] | several | - | - | 12676880, 8732283, 12676880 Closed in the default model.
oxidation of 4-OH-midazolam to 1,4-Dihydroxy-midazolam in hepatocytes | H+ + NADPH + O2 + 4-OH-midazolam → H2O + NADP+ + 1,4-Dihydroxy-midazolam | endoplasmic reticulum | 1.14.13.-, 1.14.14.1 | CYP3A5 or CYP3A4 | 8689807, 3196361, 8185679, 18256203, 17635335 Closed in the default model.
14HMDZitr | 1,4-Dihydroxy-midazolam [endoplasmic reticulum] → 1,4-Dihydroxy-midazolam [cytosol] | several | - | - | - Closed in the default model.
efflux of 1,4-Dihydroxy-midazolam into hepatic vein | 1,4-Dihydroxy-midazolam [cytosol] → 1,4-Dihydroxy-midazolam [extracellular] | several | - | - | 18256203, 7199324 Closed in the default model.
oxidation of 1-OH-midazolam to 1,4-Dihydroxy-midazolam in hepatocytes | H+ + NADPH + O2 + 1'-OH-midazolam → H2O + NADP+ + 1,4-Dihydroxy-midazolam | endoplasmic reticulum | 1.14.13.-, 1.14.14.1 | CYP3A5 or CYP3A4 | 8689807, 3196361, 8185679, 18256203, 17635335 Closed in the default model.
demthylation of 15-O-desmethyl tacrolimus to 13,15-O-didesmethyl tacrolimus in hepatocytes | H+ + SAH + 15-DMT or M-III, 15-O-desmethyl tacrolimus → SAM + 13,15-O-didesmethyl tacrolimus | endoplasmic reticulum | - | - | 12190331, 7536652, 17965516 Closed in the default model.
demethylation of 15-O-desmethyl tacrolimus to 15, 31-O-Didesmethyl-tacrolimus in hepatocytes | H+ + SAH + 15-DMT or M-III, 15-O-desmethyl tacrolimus → SAM + 15,31-O-Didesmethyl-tacrolimus | endoplasmic reticulum | - | - | 12190331, 7536652, 17965516 Closed in the default model.
1531TACRitr | 15,31-O-Didesmethyl-tacrolimus [endoplasmic reticulum] → 15,31-O-Didesmethyl-tacrolimus [cytosol] | several | - | - | - Closed in the default model.
efflux of 15, 31-O-Didesmethyl-tacrolimus into bile | ATP [cytosol] + H2O [cytosol] + 15,31-O-Didesmethyl-tacrolimus [cytosol] → ADP [cytosol] + H+ [cytosol] + Pi [cytosol] + 15,31-O-Didesmethyl-tacrolimus [extracellular] | several | - | - | 10348790, 17965516, 12190331, 7534100 Closed in the default model.
exit of 15, 31-O-Didesmethyl-tacrolimus into hepatic vein | 15,31-O-Didesmethyl-tacrolimus [cytosol] → 15,31-O-Didesmethyl-tacrolimus [extracellular] | several | - | - | 10348790, 17965516, 12190331, 7534100 Closed in the default model.
demethylation of 31-O-desmethyl tacrolimus to 15, 31-O-Didesmethyl-tacrolimus in hepatocytes | H+ + SAH + 31-DMT or M-II, 31-O-desmethyl tacrolimus → SAM + 15,31-O-Didesmethyl-tacrolimus | endoplasmic reticulum | - | - | 12190331, 7536652, 17965516 Closed in the default model.
demethylation of tacrolimus to 15-O-desmethyl tacrolimus in hepatocytes | H+ + SAH + Tacrolimus → SAM + 15-DMT or M-III, 15-O-desmethyl tacrolimus | endoplasmic reticulum | - | - | 16501005, 12190331, 7536652, 1382896 Closed in the default model.
15DMTitr | 15-DMT or M-III, 15-O-desmethyl tacrolimus [endoplasmic reticulum] → 15-DMT or M-III, 15-O-desmethyl tacrolimus [cytosol] | several | - | - | - Closed in the default model.
efflux of 15-O-desmethyl tacrolimus into intestinal lumen by ABC transporter | ATP [cytosol] + H2O [cytosol] + 15-DMT or M-III, 15-O-desmethyl tacrolimus [cytosol] → ADP [cytosol] + H+ [cytosol] + Pi [cytosol] + 15-DMT or M-III, 15-O-desmethyl tacrolimus [extracellular] | several | - | - | 12190331 Closed in the default model.
exit of 15-O-desmethyl tacrolimus into portal blood | 15-DMT or M-III, 15-O-desmethyl tacrolimus [cytosol] → 15-DMT or M-III, 15-O-desmethyl tacrolimus [extracellular] | several | - | - | 12676880, 8732283, 12676880 Closed in the default model.
glucuronidation of 1-OH-midazolam in enterocytes | UDP-glucuronate + 1'-OH-midazolam → H+ + UDP + 1'-OH-midazolam-glucuronide | endoplasmic reticulum | - | UGT2B4 or UGT2B7 or UGT1A4 | 17998299 Closed in the default model.
1HMDGLUCitr | 1'-OH-midazolam-glucuronide [endoplasmic reticulum] → 1'-OH-midazolam-glucuronide [cytosol] | several | - | - | - Closed in the default model.
oxidation of midazolam to 1-OH-midazolam in hepatocytes | H+ + NADPH + O2 + Midazolam → H2O + NADP+ + 1'-OH-midazolam | endoplasmic reticulum | 1.14.13.-, 1.14.14.1 | CYP3A5 or CYP3A4 | 8689807, 3196361, 8185679, 18256203, 17635335 Closed in the default model.
1OHMDZitr | 1'-OH-midazolam [endoplasmic reticulum] → 1'-OH-midazolam [cytosol] | several | - | - | - Closed in the default model.
efflux of 1-OH-midazolam into portal blood | 1'-OH-midazolam [cytosol] → 1'-OH-midazolam [extracellular] | several | - | - | 17498391 Closed in the default model.
conversion of 2-hydroxy-atorvastatin-acid to its lactone form in hepatocytes | ATP + 2-hydroxy-atorvastatin-acid / ortho-hydroxy-atorvastatin acid → AMP + PPi + 2-hydroxy-atorvastatin-lactone / ortho-hydroxy-atorvastatin lactone | cytosol | - | - | 11038166, 14531725, 11950779 Closed in the default model.
conversion of 2-hydroxy-atorvastatin-lactone to its acid form in hepatocytes | H2O + 2-hydroxy-atorvastatin-lactone / ortho-hydroxy-atorvastatin lactone → H+ + 2-hydroxy-atorvastatin-acid / ortho-hydroxy-atorvastatin acid | cytosol | 3.1.1.2 | PON3 | 11038166, 14531725, 11950779 Closed in the default model.
efflux of 2-hydroxy-atorvastatin-acid into bile | ATP [cytosol] + H2O [cytosol] + 2-hydroxy-atorvastatin-acid / ortho-hydroxy-atorvastatin acid [cytosol] → ADP [cytosol] + H+ [cytosol] + Pi [cytosol] + 2-hydroxy-atorvastatin-acid / ortho-hydroxy-atorvastatin acid [extracellular] | several | - | ABCC2 or ABCB1 | 17470524, 16258024 Closed in the default model.
uptake of 2-hydroxy-atorvastatin-acid into hepatocytes | HCO3- [cytosol] + 2-hydroxy-atorvastatin-acid / ortho-hydroxy-atorvastatin acid [extracellular] → HCO3- [extracellular] + 2-hydroxy-atorvastatin-acid / ortho-hydroxy-atorvastatin acid [cytosol] | several | - | SLCO1B1 or SLCO2B1 | - Closed in the default model.
efflux of 2-hydroxy-atorvastatin-acid into portal blood | 2-hydroxy-atorvastatin-acid / ortho-hydroxy-atorvastatin acid [cytosol] → 2-hydroxy-atorvastatin-acid / ortho-hydroxy-atorvastatin acid [extracellular] | several | - | - | 14531725, 9804052, 12036392, 18720283 Closed in the default model.
efflux of 2-hydroxy-atorvastatin-lactone into bile | ATP [cytosol] + H2O [cytosol] + 2-hydroxy-atorvastatin-lactone / ortho-hydroxy-atorvastatin lactone [cytosol] → ADP [cytosol] + H+ [cytosol] + Pi [cytosol] + 2-hydroxy-atorvastatin-lactone / ortho-hydroxy-atorvastatin lactone [extracellular] | several | - | ABCC2 or ABCB1 | 17470524, 16258024 Closed in the default model.
uptake of 2-hydroxy-atorvastatin-lactone into hepatocytes | HCO3- [cytosol] + 2-hydroxy-atorvastatin-lactone / ortho-hydroxy-atorvastatin lactone [extracellular] → HCO3- [extracellular] + 2-hydroxy-atorvastatin-lactone / ortho-hydroxy-atorvastatin lactone [cytosol] | several | - | SLCO1B1 or SLCO2B1 | - Closed in the default model.
efflux of 2-hydroxy-atorvastatin-lactone into portal blood | 2-hydroxy-atorvastatin-lactone / ortho-hydroxy-atorvastatin lactone [cytosol] → 2-hydroxy-atorvastatin-lactone / ortho-hydroxy-atorvastatin lactone [extracellular] | several | - | - | 14531725, 9804052, 12036392, 18720283 Closed in the default model.
glucuronidation of 2-hydroxy-atorvastatin-acid in hepatocytes | UDP-glucuronate + 2-hydroxy-atorvastatin-acid / ortho-hydroxy-atorvastatin acid → UDP + 2-hydroxy-atorvastatin-acyl-glucuronide | endoplasmic reticulum | 2.4.1.17 | UGT1A3 or UGT1A4 | 17470524, 16258024 Closed in the default model.
2HATVACIDGLUCitr | 2-hydroxy-atorvastatin-acyl-glucuronide [endoplasmic reticulum] → 2-hydroxy-atorvastatin-acyl-glucuronide [cytosol] | several | - | - | - Closed in the default model.
efflux of 2-hydroxy-atorvastatin-acyl-glucuronide into bile | ATP [cytosol] + H2O [cytosol] + 2-hydroxy-atorvastatin-acyl-glucuronide [cytosol] → ADP [cytosol] + H+ [cytosol] + Pi [cytosol] + 2-hydroxy-atorvastatin-acyl-glucuronide [extracellular] | several | - | ABCC2 or ABCB1 | 17470524, 16258024 Closed in the default model.
oxidation of atorvastatin acid to 2-hydroxy-atorvastatin-acid in hepatocytes | H+ + NADPH + O2 + atorvastatin-acid → H2O + NADP+ + 2-hydroxy-atorvastatin-acid / ortho-hydroxy-atorvastatin acid | endoplasmic reticulum | 1.14.13.-, 1.14.14.1 | CYP3A5 or CYP2C8 or CYP3A4 | 14531725, 9804052, 12036392, 15998357, 16388406, 18720283 Closed in the default model.
2HATVACIDitr | 2-hydroxy-atorvastatin-acid / ortho-hydroxy-atorvastatin acid [endoplasmic reticulum] → 2-hydroxy-atorvastatin-acid / ortho-hydroxy-atorvastatin acid [cytosol] | several | - | - | - Closed in the default model.
glucuronidation of 2-hydroxy-atorvastatin-lactone in hepatocytes | UDP-glucuronate + 2-hydroxy-atorvastatin-lactone / ortho-hydroxy-atorvastatin lactone → H+ + UDP + 2-hydroxy-atorvastatin-lactone-glucuronide | endoplasmic reticulum | 2.4.1.17 | UGT1A3 or UGT1A4 | 17470524, 16258024 Closed in the default model.
2HATVLACGLUCitr | 2-hydroxy-atorvastatin-lactone-glucuronide [endoplasmic reticulum] → 2-hydroxy-atorvastatin-lactone-glucuronide [cytosol] | several | - | - | - Closed in the default model.
efflux of 2-hydroxy-atorvastatin-lactone-glucuronide into bile | ATP [cytosol] + H2O [cytosol] + 2-hydroxy-atorvastatin-lactone-glucuronide [cytosol] → ADP [cytosol] + H+ [cytosol] + Pi [cytosol] + 2-hydroxy-atorvastatin-lactone-glucuronide [extracellular] | several | - | ABCC2 or ABCB1 | 17470524, 16258024 Closed in the default model.
oxidation of atorvastatin lactone to 2-hydroxy-atorvastatin-lactone in hepatocytes | H+ + NADPH + O2 + atorvastatin-lactone → H2O + NADP+ + 2-hydroxy-atorvastatin-lactone / ortho-hydroxy-atorvastatin lactone | endoplasmic reticulum | 1.14.13.-, 1.14.14.1 | CYP3A5 or CYP3A4 | 14531725, 9804052, 12036392, 15998357, 16388406, 18720283 Closed in the default model.
demethylation of tacrolimus to 31-O-desmethyl tacrolimus in hepatocytes | H+ + SAH + Tacrolimus → SAM + 31-DMT or M-II, 31-O-desmethyl tacrolimus | endoplasmic reticulum | - | - | 16501005, 12190331, 7536652, 1382896 Closed in the default model.
31DMTitr | 31-DMT or M-II, 31-O-desmethyl tacrolimus [endoplasmic reticulum] → 31-DMT or M-II, 31-O-desmethyl tacrolimus [cytosol] | several | - | - | - Closed in the default model.
efflux of 31-O-desmethyl tacrolimus into intestinal lumen by ABC transporter | ATP [cytosol] + H2O [cytosol] + 31-DMT or M-II, 31-O-desmethyl tacrolimus [cytosol] → ADP [cytosol] + H+ [cytosol] + Pi [cytosol] + 31-DMT or M-II, 31-O-desmethyl tacrolimus [extracellular] | several | - | - | 12190331 Closed in the default model.
exit of 31-O-desmethyl tacrolimus into portal blood | 31-DMT or M-II, 31-O-desmethyl tacrolimus [cytosol] → 31-DMT or M-II, 31-O-desmethyl tacrolimus [extracellular] | several | - | - | 12676880, 8732283, 12676880 Closed in the default model.
conversion of pravastatin to 3-alpha-5-beta-dihydroxy pravastatin in entercoytes | H+ + 2 NADPH + 2 O2 + pravastatin → 2 H2O + 2 NADP+ + 3'-alpha,5'beta-dihydroxy-pravastatin / 3'-alpha5'beta6'beta-trihydroxy pravastatin | endoplasmic reticulum | 1.14.13.- | CYP3A4 | 9929499, 1680649, 9804052, 11192473 Closed in the default model.
35DHPVSitr | 3'-alpha,5'beta-dihydroxy-pravastatin / 3'-alpha5'beta6'beta-trihydroxy pravastatin [endoplasmic reticulum] → 3'-alpha,5'beta-dihydroxy-pravastatin / 3'-alpha5'beta6'beta-trihydroxy pravastatin [cytosol] | several | - | - | - Closed in the default model.
3-alpha-5-beta-dihydroxy pravastatin exit into portal blood | 3'-alpha,5'beta-dihydroxy-pravastatin / 3'-alpha5'beta6'beta-trihydroxy pravastatin [cytosol] → 3'-alpha,5'beta-dihydroxy-pravastatin / 3'-alpha5'beta6'beta-trihydroxy pravastatin [extracellular] | several | - | - | 11192473 Closed in the default model.
uptake of 3-alpha-5-beta-dihydroxy pravastatin by hepatocytes | HCO3- [cytosol] + 3'-alpha,5'beta-dihydroxy-pravastatin / 3'-alpha5'beta6'beta-trihydroxy pravastatin [extracellular] → HCO3- [extracellular] + 3'-alpha,5'beta-dihydroxy-pravastatin / 3'-alpha5'beta6'beta-trihydroxy pravastatin [cytosol] | several | - | SLCO1B1 or SLCO2B1 | 17177112 Closed in the default model.
formation of 3,5-dihydrodoil simvastatin | H+ + NADPH + O2 + simvastatin lactone form → NADP+ + 3',5'-dihydrodiol-simvastatin-lactone form | endoplasmic reticulum | 1.14.13.-, 1.14.14.1 | CYP2D6 or CYP3A5 or CYP2C8 or CYP3A4 | 9321523 Closed in the default model.
35DSMVitr | 3',5'-dihydrodiol-simvastatin-lactone form [endoplasmic reticulum] → 3',5'-dihydrodiol-simvastatin-lactone form [cytosol] | several | - | - | - Closed in the default model.
efflux of 3,5-dihydrodiol-simvastatin-lactone form into bile | ATP [cytosol] + H2O [cytosol] + 3',5'-dihydrodiol-simvastatin-lactone form [cytosol] → ADP [cytosol] + H+ [cytosol] + Pi [cytosol] + 3',5'-dihydrodiol-simvastatin-lactone form [extracellular] | several | - | - | - Closed in the default model.
conversion of 3-hydroxy-lovastatin lactone to acid form | H2O + 3''-hydroxy-lovastatin lactone form → H+ + 3''-hydroxy-lovastatin acid form | cytosol | 3.1.1.2 | PON3 | 1929403 Closed in the default model.
release of 3-hydroxy-lovastatin acid form into bile | ATP [cytosol] + H2O [cytosol] + 3''-hydroxy-lovastatin acid form [cytosol] → ADP [cytosol] + H+ [cytosol] + Pi [cytosol] + 3''-hydroxy-lovastatin acid form [extracellular] | several | - | - | 1929403 Closed in the default model.
oxidation of pravastatin to 3-hydroxy pravastatin in hepatocytes | H+ + NADPH + O2 + pravastatin → H2O + NADP+ + 3'-S-hydroxy-pravastatin | endoplasmic reticulum | 1.14.13.-, 1.14.13.30 | CYP3A4 or CYP4F2 or CYP4F3 | 9929499, 1680649, 9804052, 11192473 Closed in the default model.
3HPVSitr | 3'-S-hydroxy-pravastatin [endoplasmic reticulum] → 3'-S-hydroxy-pravastatin [cytosol] | several | - | - | - Closed in the default model.
efflux of 3-S-hydroxy-pravastatin into bile | ATP [cytosol] + H2O [cytosol] + 3'-S-hydroxy-pravastatin [cytosol] → ADP [cytosol] + H+ [cytosol] + Pi [cytosol] + 3'-S-hydroxy-pravastatin [extracellular] | several | - | ABCC2 or ABCB11 or ABCG2 | 16714062, 17177112 Closed in the default model.
3-hydroxy pravastatin exit into portal blood | 3'-S-hydroxy-pravastatin [cytosol] ⇌ 3'-S-hydroxy-pravastatin [extracellular] | several | - | - | 11192473
uptake of 3-hydroxy pravastatin by hepatocytes | HCO3- [cytosol] + 3'-S-hydroxy-pravastatin [extracellular] → HCO3- [extracellular] + 3'-S-hydroxy-pravastatin [cytosol] | several | - | SLCO1B1 or SLCO2B1 | 17177112 Closed in the default model.
3HPVSCOAhc | ATP + CoA + 3'-S-hydroxy-pravastatin → AMP + PPi + 3'-S-hydroxy-pravastatin-CoA | cytosol | - | - | -
conversion of 3-hydroxy simvastatin lactone to acid form | H2O + 3'-hydroxy-simvastatin-lactone form → H+ + 3'-hydroxy-simvastatin-acid form | cytosol | 3.1.1.2 | PON3 | 1976071, 9321523 Closed in the default model.
efflux of 3-hydroxy-simvastatin-acid form into bile | ATP [cytosol] + H2O [cytosol] + 3'-hydroxy-simvastatin-acid form [cytosol] → ADP [cytosol] + H+ [cytosol] + Pi [cytosol] + 3'-hydroxy-simvastatin-acid form [extracellular] | several | - | - | - Closed in the default model.
acid catalyzed rearrangement of 6-beta-hydroxy-simvastatin to 3-hydroxy simvastatin | 6'-beta-hydroxy simvastatin lactone → 3'-hydroxy-simvastatin-lactone form | endoplasmic reticulum | 1.14.13.-, 1.14.14.1 | CYP2D6 or CYP3A5 or CYP2C8 or CYP3A4 | 9321523, 9804052, 1976071, 1971563, 15998357, 9217719, 16388406 Closed in the default model.
3HSMVitr | 3'-hydroxy-simvastatin-lactone form [endoplasmic reticulum] → 3'-hydroxy-simvastatin-lactone form [cytosol] | several | - | - | - Closed in the default model.
isomerization of pravastatin to 3-alpha-iso-pravastatin in hepatocytes | pravastatin → 3-alpha-iso-pravastatin | cytosol | - | - | 9929499, 1680649, 11192473, 9804052 Closed in the default model.
oxidation of acetaminophen to 3-OH-acetaminophen in hepatocytes | H+ + NADPH + O2 + acetaminophen/paracetamol → H2O + NADP+ + 3-hydroxy-acetaminophen | endoplasmic reticulum | 1.14.13.- | CYP2E1 or CYP2A6 | 11095574 Closed in the default model.
excretion of 4-beta-OH-gliclazide into bile | ATP [cytosol] + H2O [cytosol] + 4-beta-OH-gliclazide [cytosol] → ADP [cytosol] + H+ [cytosol] + Pi [cytosol] + 4-beta-OH-gliclazide [extracellular] | several | - | - | 1794262 Closed in the default model.
oxidation of gliclazide to 4-beta-OH-gliclazide in hepatocytes | H+ + NADPH + O2 + Gliclazide → H2O + NADP+ + 4-beta-OH-gliclazide | endoplasmic reticulum | - | - | 18204476, 1794262, 17517049, 8825191, 3984386 Closed in the default model.
4BHGLZitr | 4-beta-OH-gliclazide [endoplasmic reticulum] → 4-beta-OH-gliclazide [cytosol] | several | - | - | - Closed in the default model.
excretion of 4-beta-OH-gliclazide into hepatic vein | 4-beta-OH-gliclazide [cytosol] → 4-beta-OH-gliclazide [extracellular] | several | - | - | 8825191 Closed in the default model.
oxidation of atorvastatin acid to 4-hydroxy-atorvastatin-acid in hepatocytes | H+ + NADPH + O2 + atorvastatin-acid → H2O + NADP+ + 4-hydroxy-atorvastatin-acid / para-hydroxy-atorvastatin acid | endoplasmic reticulum | 1.14.13.-, 1.14.14.1 | CYP3A5 or CYP2C8 or CYP3A4 | 14531725, 9804052, 12036392, 15998357, 16388406, 18720283 Closed in the default model.
4HATVACIDitr | 4-hydroxy-atorvastatin-acid / para-hydroxy-atorvastatin acid [endoplasmic reticulum] → 4-hydroxy-atorvastatin-acid / para-hydroxy-atorvastatin acid [cytosol] | several | - | - | - Closed in the default model.
efflux of 4-hydroxy-atorvastatin-acid into bile | ATP [cytosol] + H2O [cytosol] + 4-hydroxy-atorvastatin-acid / para-hydroxy-atorvastatin acid [cytosol] → ADP [cytosol] + H+ [cytosol] + Pi [cytosol] + 4-hydroxy-atorvastatin-acid / para-hydroxy-atorvastatin acid [extracellular] | several | - | ABCC2 or ABCB1 | 17470524, 16258024 Closed in the default model.
uptake of 4-hydroxy-atorvastatin-acid into hepatocytes | HCO3- [cytosol] + 4-hydroxy-atorvastatin-acid / para-hydroxy-atorvastatin acid [extracellular] → HCO3- [extracellular] + 4-hydroxy-atorvastatin-acid / para-hydroxy-atorvastatin acid [cytosol] | several | - | SLCO1B1 or SLCO2B1 | - Closed in the default model.
efflux of 4-hydroxy-atorvastatin-acid into portal blood | 4-hydroxy-atorvastatin-acid / para-hydroxy-atorvastatin acid [cytosol] → 4-hydroxy-atorvastatin-acid / para-hydroxy-atorvastatin acid [extracellular] | several | - | - | 14531725, 9804052, 12036392, 18720283 Closed in the default model.
conversion of 4-hydroxy-atorvastatin-lactone to its acid form in hepatocytes | ATP + 4-hydroxy-atorvastatin-acid / para-hydroxy-atorvastatin acid → AMP + PPi + 4-hydroxy-atorvastatin-lactone / para-hydroxy-atorvastatin lactone | cytosol | - | - | 11038166, 14531725, 11950779 Closed in the default model.
conversion of 4-hydroxy-atorvastatin-lactone to its acid form in hepatocytes | H2O + 4-hydroxy-atorvastatin-lactone / para-hydroxy-atorvastatin lactone → H+ + 4-hydroxy-atorvastatin-acid / para-hydroxy-atorvastatin acid | cytosol | 3.1.1.2 | PON3 | 11038166, 14531725, 11950779 Closed in the default model.
efflux of 4-hydroxy-atorvastatin-lactone into bile | ATP [cytosol] + H2O [cytosol] + 4-hydroxy-atorvastatin-lactone / para-hydroxy-atorvastatin lactone [cytosol] → ADP [cytosol] + H+ [cytosol] + Pi [cytosol] + 4-hydroxy-atorvastatin-lactone / para-hydroxy-atorvastatin lactone [extracellular] | several | - | ABCC2 or ABCB1 | 17470524, 16258024 Closed in the default model.
uptake of 4-hydroxy-atorvastatin-lactone into hepatocytes | HCO3- [cytosol] + 4-hydroxy-atorvastatin-lactone / para-hydroxy-atorvastatin lactone [extracellular] → HCO3- [extracellular] + 4-hydroxy-atorvastatin-lactone / para-hydroxy-atorvastatin lactone [cytosol] | several | - | SLCO1B1 or SLCO2B1 | - Closed in the default model.
efflux of 4-hydroxy-atorvastatin-lactone into portal blood | 4-hydroxy-atorvastatin-lactone / para-hydroxy-atorvastatin lactone [cytosol] → 4-hydroxy-atorvastatin-lactone / para-hydroxy-atorvastatin lactone [extracellular] | several | - | - | 14531725, 9804052, 12036392, 18720283 Closed in the default model.
oxidation of atorvastatin lactone to 4-hydroxy-atorvastatin-lactone in hepatocytes | H+ + NADPH + O2 + atorvastatin-lactone → H2O + NADP+ + 4-hydroxy-atorvastatin-lactone / para-hydroxy-atorvastatin lactone | endoplasmic reticulum | 1.14.13.-, 1.14.14.1 | CYP3A5 or CYP3A4 | 14531725, 9804052, 12036392, 15998357, 16388406, 18720283 Closed in the default model.
4HATVLACitr | 4-hydroxy-atorvastatin-lactone / para-hydroxy-atorvastatin lactone [endoplasmic reticulum] → 4-hydroxy-atorvastatin-lactone / para-hydroxy-atorvastatin lactone [cytosol] | several | - | - | - Closed in the default model.
efflux of 4-OH-midazolam-glucuronide into hepatic vein | 4-OH-midazolam-glucuronide [cytosol] → 4-OH-midazolam-glucuronide [extracellular] | several | - | - | 18256203, 7199324 Closed in the default model.

Subsystem: Drug metabolism